De Novo Triacylglycerol Biosynthesis TG(21:0/17:0/i-12:0) (SMP0035404, PW036306)

Organism: Homo sapiens
Category: Metabolic

Reactions:
1. NADH + Dihydroxyacetone phosphate + Hydrogen Ion => NAD + Glycerol 3-phosphate; catalysed by Glycerol-3-phosphate dehydrogenase [NAD(+)], cytoplasmic (GPD1)
2. Heneicosanoyl-CoA + Glycerol 3-phosphate => Coenzyme A + LPA(21:0/0:0); catalysed by Glycerol-3-phosphate acyltransferase 1, mitochondrial (GPAM)
3. Heptadecanoyl-CoA + LPA(21:0/0:0) => Coenzyme A + PA(21:0/17:0); catalysed by 1-acyl-sn-glycerol-3-phosphate acyltransferase alpha (AGPAT1)
4. PA(21:0/17:0) + Water => DG(21:0/17:0/0:0) + Phosphate; catalysed by Phosphatidate phosphatase LPIN1 (LPIN1)
5. DG(21:0/17:0/0:0) + Isododecanoyl-CoA => Coenzyme A + TG(21:0/17:0/i-12:0); catalysed by Diacylglycerol O-acyltransferase 1 (DGAT1)

Linked pathways:
Glycolysis via Dihydroxyacetone phosphate

Proteins:
Glycerol-3-phosphate acyltransferase 1, mitochondrial (GPAM, Q9HCL2); Glycerol-3-phosphate dehydrogenase [NAD(+)], cytoplasmic (GPD1, P21695); 1-acyl-sn-glycerol-3-phosphate acyltransferase alpha (AGPAT1, Q99943); Diacylglycerol O-acyltransferase 1 (DGAT1, O75907); Phosphatidate phosphatase LPIN1 (LPIN1, Q14693)

Metabolites:
Coenzyme A; DG(21:0/17:0/0:0); Dihydroxyacetone phosphate; Glycerol 3-phosphate; Heneicosanoyl-CoA; Heptadecanoyl-CoA; Hydrogen Ion; Isododecanoyl-CoA; LPA(21:0/0:0); NAD; NADH; PA(21:0/17:0); Phosphate; TG(21:0/17:0/i-12:0); Water

Summary:
A triglyceride (TG, triacylglycerol, TAG, or triacylglyceride) is an ester derived from glycerol and three fatty acids. Triglycerides are the main constituents of body fat in humans and other animals, as well as vegetable fat. They are also present in the blood to enable the bidirectional transference of adipose fat and blood glucose from the liver, and are a major component of human skin oils. (Wikipedia) De novo biosynthesis of triglycerides is also known as the phosphatidic acid pathway, and it is mainly associated with the liver and adipose tissue. All membrane-localized enzymes are coloured dark green in the image. First, dihydroxyacetone phosphate (or glycerone phosphate) from glycolysis is used by the cytosolic enzyme glycerol-3-phosphate dehydrogenase [NAD(+)] to synthesize sn-glycerol 3-phosphate. Second, the mitochondrial outer membrane enzyme glycerol-3-phosphate acyltransferase esterifies an acyl-group to the sn-1 position of sn-glycerol 3-phosphate to form 1-acyl-sn-glycerol 3-phosphate (lysophosphatidic acid or LPA). The next three steps are localized to the endoplasmic reticulum membrane. The enzyme 1-acyl-sn-glycerol-3-phosphate acyltransferase converts LPA into phosphatidic acid (1,2-diacyl-sn-glycerol 3-phosphate) by esterifying an acyl-group to the sn-2 position of the glycerol backbone. Next, magnesium-dependent phosphatidate phosphatase catalyzes the conversion of phosphatidic acid into diacylglycerol. Last, the enzyme diacylglycerol O-acyltransferase synthesizes triacylglycerol from diacylglycerol and a fatty acyl-CoA.

References:
PMID 18238778, PMID 21873652, PMID 16214399, PMID 8944226, PMID 24549054, PMID 7772607, PMID 14702039, PMID 17974005